One subsystem of AGORA2 Bacillus cereus W, a genome-scale metabolic model of Bacillus cereus W, version 2.01: 14 reactions and 32 genes.

1. Alanine dehydrogenase (EC 1.4.1.1)
   L-alanine + H2O + NAD+ <-> H+ + NADH + Ammonium + Pyruvate  (cytosol)
   Genes: WP_001219742.1 or BCW_RS19225 or BCW_RS06630 or WP_001219405.1
   MetaNetX MNXR81648

2. ala-L[c]:3-oxopropanoate aminotransferase, EC 2.6.1.18
   2-methyl-3-oxopropanoate + L-alanine <-> (S)-3-aminoisobutyric acid + Pyruvate  (cytosol)
   Genes: WP_000648356.1
   MetaNetX MNXR6030

3. Alanine Racemase, EC 5.1.1.1
   L-alanine <-> D-alanine  (cytosol)
   Genes: (WP_001985262.1 or WP_000390600.1 or BCW_RS24645 or BCW_RS21335) or WP_001982445.1
   Rhea 20252; KEGG R00401; MetaNetX MNXR95693

4. D-alanine--D-alanine ligase (EC 6.3.2.4)
   2 D-alanine + ATP -> ADP + D-Alanyl-D-alanine + H+ + phosphate  (cytosol)
   MetaNetX MNXR614

5. D-Aspartate:2-oxoglutarate aminotransferase
   4-hydroxy-2-oxoglutarate(2-) + D-aspartate <-> erythro-4-hydroxy-L-glutamate(1-) + Oxaloacetate  (cytosol)
   Genes: WP_000648356.1

6. Aspartate Transaminase, EC 2.6.1.1
   2-Oxoglutarate + L-aspartate <-> L-glutamate + Oxaloacetate  (cytosol)
   Genes: WP_000761551.1 or BCW_RS08585 or BCW_RS10975 or BCW_RS01405
   Rhea 21827; KEGG R00355; MetaNetX MNXR96079

7. D-Aspartate Oxidase
   D-aspartate + H2O + O2 -> Hydrogen peroxide + Ammonium + Oxaloacetate  (cytosol)
   Genes: WP_001215245.1

8. N-Acetyl-L-Aspartate Amidohydrolase, EC 3.5.1.15
   N-acetyl-L-aspartate(2-) + H2O -> Acetate + L-aspartate  (cytosol)
   Genes: BCW_RS10110
   MetaNetX MNXR101806

9. Argininosuccinate Synthase, EC 6.3.4.5
   L-aspartate + ATP + L-citrulline -> AMP + N(omega)-(L-Arginino)succinate + H+ + Diphosphate  (cytosol)
   Genes: WP_000412327.1 or BCW_RS06595
   Rhea 10935; KEGG R01954; MetaNetX MNXR95949

10. Argininosuccinate Lyase, EC 4.3.2.1
   N(omega)-(L-Arginino)succinate <-> L-arginine + Fumarate  (cytosol)
   Genes: BCW_RS06600 or WP_001982719.1 or WP_000814006.1 or BCW_RS11990
   Rhea 24023; KEGG R01086; MetaNetX MNXR95948

11. asparagine synthetase, EC 6.3.1.1
   L-aspartate + ATP + Ammonium -> AMP + L-asparagine + H+ + Diphosphate  (cytosol)
   Genes: BCW_RS07285
   MetaNetX MNXR81756

12. L-Asparagine Amidohydrolase / Cyanoamino Acid Metabolism / Nitrogen Metabolism Ec:3.5.1.1 Ec:3.5.1.38
   L-asparagine + H2O -> L-aspartate + Ammonium  (cytosol)
   Genes: BCW_RS08840 or WP_001982911.1
   MetaNetX MNXR81754

13. L Aspartate ammonia ligase ADP forming, irreversible
   L-aspartate + ATP + Ammonium -> ADP + L-asparagine + H+ + phosphate  (cytosol)
   Genes: WP_000287851.1

14. L-aspartase, EC 4.3.1.1
   L-aspartate -> Fumarate + Ammonium  (cytosol)
   Genes: WP_001982134.1 or BCW_RS01115 or WP_000224207.1 or BCW_RS19300 or WP_000562145.1 or BCW_RS07325
   Rhea 16604; KEGG R00490; MetaNetX MNXR96099

Subsystem: Alanine and aspartate metabolism